KBase model GCF_002075285.2: Transport
Organism: Halomicronema hongdechloris C2206
46 reactions and 46 genes.
The model file names no subsystems; reactions are grouped by the subsystem or pathway that their identifiers have in BiGG, VMH, KEGG or MetaCyc, so a group may be only a fragment of its pathway.

1. Lead (Pb+2) ABC transporter
   H2O [cytosol] + ATP [cytosol] + Pb [cytosol] -> ADP [cytosol] + Phosphate [cytosol] + H+ [cytosol] + Pb [extracellular space]
   Genes: XM38_RS12570 and XM38_RS08600

2. oligopeptide-transporting ATPase, EC 3.6.3.23, 3.A.1.5.-
   H2O [cytosol] + ATP [cytosol] + L-alanylglycine [extracellular space] -> ADP [cytosol] + Phosphate [cytosol] + H+ [cytosol] + L-alanylglycine [cytosol]
   Genes: XM38_RS18465 or XM38_RS17360 or (XM38_RS01220 and XM38_RS01225) or (XM38_RS10720 and XM38_RS04010)

3. Dipeptide transport via ABC system (ala-thr), EC 3.A.1.5.-
   H2O [cytosol] + ATP [cytosol] + ala-L-Thr-L [extracellular space] -> ADP [cytosol] + Phosphate [cytosol] + H+ [cytosol] + ala-L-Thr-L [cytosol]
   Genes: XM38_RS18465 or XM38_RS17360 or (XM38_RS01220 and XM38_RS01225) or (XM38_RS10720 and XM38_RS04010)

4. Dipeptide transport via ABC system (ala-glu), EC 3.A.1.5.-
   H2O [cytosol] + ATP [cytosol] + ala-L-glu-L [extracellular space] -> ADP [cytosol] + Phosphate [cytosol] + H+ [cytosol] + ala-L-glu-L [cytosol]
   Genes: XM38_RS18465 or XM38_RS17360 or (XM38_RS01220 and XM38_RS01225) or (XM38_RS10720 and XM38_RS04010)

5. oligopeptide-transporting ATPase, EC 3.6.3.23, 3.A.1.5.-
   H2O [cytosol] + ATP [cytosol] + Cys-Gly [extracellular space] -> ADP [cytosol] + Phosphate [cytosol] + H+ [cytosol] + Cys-Gly [cytosol]
   Genes: XM38_RS18465 or XM38_RS17360 or (XM38_RS01220 and XM38_RS01225) or (XM38_RS10720 and XM38_RS04010)

6. Ammonia transport via diffusion
   NH3 [extracellular space] <-> NH3 [cytosol]
   Genes: XM38_RS00495 and XM38_RS14650 and XM38_RS03480

7. oligopeptide-transporting ATPase, EC 3.6.3.23, 3.A.1.5.-
   H2O [cytosol] + ATP [cytosol] + Gly-Met [extracellular space] -> ADP [cytosol] + Phosphate [cytosol] + H+ [cytosol] + Gly-Met [cytosol]
   Genes: XM38_RS18465 or XM38_RS17360 or (XM38_RS01220 and XM38_RS01225) or (XM38_RS10720 and XM38_RS04010)

8. cytochrome oxidase bo3 (ubiquinol-8: 2.5 protons)
   0.5 O2 [cytosol] + 2.5 H+ [cytosol] + Ubiquinol-8 [cytosol] -> H2O [cytosol] + 2.5 H+ [extracellular space] + Ubiquinone-8 [cytosol]
   Genes: (XM38_RS24835 and XM38_RS24840) or XM38_RS04470 or XM38_RS15800

9. oligopeptide-transporting ATPase, EC 3.6.3.23, 3.A.1.5.-
   H2O [cytosol] + ATP [cytosol] + ala-L-asp-L [extracellular space] -> ADP [cytosol] + Phosphate [cytosol] + H+ [cytosol] + ala-L-asp-L [cytosol]
   Genes: XM38_RS18465 or XM38_RS17360 or (XM38_RS01220 and XM38_RS01225) or (XM38_RS10720 and XM38_RS04010)

10. Gly-Phe ABC transporters, EC 3.A.1.5.-
   H2O [cytosol] + ATP [cytosol] + Gly-Phe [extracellular space] -> ADP [cytosol] + Phosphate [cytosol] + H+ [cytosol] + Gly-Phe [cytosol]
   Genes: XM38_RS18465 or XM38_RS17360 or (XM38_RS01220 and XM38_RS01225) or (XM38_RS10720 and XM38_RS04010)

11. Gly-Cys ABC transporters, EC 3.A.1.5.-
   H2O [cytosol] + ATP [cytosol] + Gly-Cys [extracellular space] -> ADP [cytosol] + Phosphate [cytosol] + H+ [cytosol] + Gly-Cys [cytosol]
   Genes: XM38_RS18465 or XM38_RS17360 or (XM38_RS01220 and XM38_RS01225) or (XM38_RS10720 and XM38_RS04010)

12. oligopeptide-transporting ATPase, EC 3.6.3.23, 3.A.1.5.-
   H2O [cytosol] + ATP [cytosol] + Gly-Gln [extracellular space] -> ADP [cytosol] + Phosphate [cytosol] + H+ [cytosol] + Gly-Gln [cytosol]
   Genes: XM38_RS18465 or XM38_RS17360 or (XM38_RS01220 and XM38_RS01225) or (XM38_RS10720 and XM38_RS04010)

13. iron (III) dicitrate transport via ABC system
   H2O [cytosol] + ATP [cytosol] + 2 Citrate [extracellular space] + fe3 [extracellular space] -> ADP [cytosol] + Phosphate [cytosol] + H+ [cytosol] + 2 Citrate [cytosol] + fe3 [cytosol]
   Genes: (XM38_RS12910 and XM38_RS17170 and XM38_RS12860) or XM38_RS12840

14. ATP phosphohydrolase (vitamin B12-importing), EC 3.6.3.33
   H2O [cytosol] + ATP [cytosol] + Vitamin B12r [extracellular space] -> ADP [cytosol] + Phosphate [cytosol] + H+ [cytosol] + Vitamin B12r [cytosol]
   Genes: XM38_RS02250 and XM38_RS02240

15. glycine reversible transport via sodium symport
   Glycine [extracellular space] + Na+ [extracellular space] <-> Glycine [cytosol] + Na+ [cytosol]
   Genes: XM38_RS03060

16. monosaccharide-transporting ATPase, EC 3.6.3.17
   H2O [cytosol] + ATP [cytosol] + Thyminose [extracellular space] -> ADP [cytosol] + Phosphate [cytosol] + H+ [cytosol] + Thyminose [cytosol]
   Genes: XM38_RS16245

17. ZN2t4
   Zn2+ [cytosol] + H+ [extracellular space] + K+ [extracellular space] <-> Zn2+ [extracellular space] + H+ [cytosol] + K+ [cytosol]
   Genes: XM38_RS22190 and XM38_RS20055 and XM38_RS22970 and XM38_RS09860

18. Gly-Try ABC transporters, EC 3.A.1.5.-
   H2O [cytosol] + ATP [cytosol] + Gly-Tyr [extracellular space] -> ADP [cytosol] + Phosphate [cytosol] + H+ [cytosol] + Gly-Tyr [cytosol]
   Genes: XM38_RS18465 or XM38_RS17360 or (XM38_RS01220 and XM38_RS01225) or (XM38_RS10720 and XM38_RS04010)

19. Proton sodium antiport
   H+ [cytosol] + Na+ [extracellular space] <-> H+ [extracellular space] + Na+ [cytosol]
   Genes: XM38_RS23315 or (XM38_RS12645 and XM38_RS03950 and XM38_RS12375 and XM38_RS18370 and XM38_RS21005 and XM38_RS15155) or (XM38_RS12645 and XM38_RS03950 and XM38_RS12375 and XM38_RS18370 and XM38_RS21005 and XM38_RS15155)

20. cobalt transport in/out via permease (no H+)
   Co2+ [cytosol] <-> Co2+ [extracellular space]
   Genes: XM38_RS14220

21. oligopeptide-transporting ATPase, EC 3.6.3.23, 3.A.1.5.-
   H2O [cytosol] + ATP [cytosol] + Ala-Leu [extracellular space] -> ADP [cytosol] + Phosphate [cytosol] + H+ [cytosol] + Ala-Leu [cytosol]
   Genes: XM38_RS18465 or XM38_RS17360 or (XM38_RS01220 and XM38_RS01225) or (XM38_RS10720 and XM38_RS04010)

22. cadminum transport out via antiport
   H+ [extracellular space] + K+ [extracellular space] + Cd2+ [cytosol] <-> H+ [cytosol] + K+ [cytosol] + Cd2+ [extracellular space]
   Genes: XM38_RS09860 and XM38_RS20055 and XM38_RS22970 and XM38_RS22190

23. oligopeptide-transporting ATPase, EC 3.6.3.23
   H2O [cytosol] + ATP [cytosol] + gly-asp-L [extracellular space] -> ADP [cytosol] + Phosphate [cytosol] + H+ [cytosol] + gly-asp-L [cytosol]
   Genes: XM38_RS18465 or XM38_RS17360 or (XM38_RS01220 and XM38_RS01225) or (XM38_RS10720 and XM38_RS04010)

24. Fe(III)dicitrate-ABC transport, EC 3.6.3.34, 7.2.2.r
   H2O [cytosol] + ATP [cytosol] + Fe(III)dicitrate [extracellular space] -> ADP [cytosol] + Phosphate [cytosol] + H+ [cytosol] + Fe(III)dicitrate [cytosol]
   Genes: XM38_RS12910 and XM38_RS17170 and XM38_RS12860

25. nitrate transport in via proton symport
   H+ [extracellular space] + Nitrate [extracellular space] <-> H+ [cytosol] + Nitrate [cytosol]
   Genes: XM38_RS14835

26. Hypoxanthine ion-coupled transport
   H+ [extracellular space] + HYXN [extracellular space] <-> H+ [cytosol] + HYXN [cytosol]
   Genes: XM38_RS09140

27. Dipeptide transport via ABC system (gly-pro-L), EC 3.A.1.5.-
   H2O [cytosol] + ATP [cytosol] + gly-pro-L [extracellular space] -> ADP [cytosol] + Phosphate [cytosol] + H+ [cytosol] + gly-pro-L [cytosol]
   Genes: XM38_RS18465 or XM38_RS17360 or (XM38_RS01220 and XM38_RS01225) or (XM38_RS10720 and XM38_RS04010)

28. sulfate transport in via proton symport, EC 2.A.53.-.-
   Sulfate [extracellular space] + H+ [extracellular space] <-> Sulfate [cytosol] + H+ [cytosol]
   Genes: XM38_RS15165 and XM38_RS15175 and XM38_RS03960

29. cytochrome-c oxidase (H+/e- = 2), EC 1.9.3.1
   0.5 O2 [cytosol] + 6 H+ [cytosol] + 2 Cytochrome c2+ [cytosol] <-> H2O [cytosol] + 4 H+ [extracellular space] + 2 Cytochrome c3+ [cytosol]
   Genes: XM38_RS23185 and XM38_RS23195 and XM38_RS23190

30. D-ribose transport out via ABC system, EC 3.A.1.2.-
   H2O [cytosol] + ATP [cytosol] + D-Ribose [cytosol] -> ADP [cytosol] + Phosphate [cytosol] + H+ [cytosol] + D-Ribose [extracellular space]
   Genes: XM38_RS16245

31. Gly-Leu ABC transporters, EC 3.A.1.5.-
   H2O [cytosol] + ATP [cytosol] + Gly-Leu [extracellular space] -> ADP [cytosol] + Phosphate [cytosol] + H+ [cytosol] + Gly-Leu [cytosol]
   Genes: XM38_RS18465 or XM38_RS17360 or (XM38_RS01220 and XM38_RS01225) or (XM38_RS10720 and XM38_RS04010)

32. Biotin ABC transporter
   H2O [cytosol] + ATP [cytosol] + BIOT [extracellular space] -> ADP [cytosol] + Phosphate [cytosol] + H+ [cytosol] + BIOT [cytosol]
   Genes: XM38_RS03185

33. ABC-type manganese permease complex, EC 3.6.3.35, 3.A.1.15.-, 7.2.2.c
   H2O [cytosol] + ATP [cytosol] + Mn2+ [extracellular space] -> ADP [cytosol] + Phosphate [cytosol] + Mn2+ [cytosol] + H+ [cytosol]
   Genes: XM38_RS02215 and XM38_RS02210

34. O2 transport via diffusion
   O2 [extracellular space] <-> O2 [cytosol]

35. Vitamin ABC transport
   H2O [cytosol] + ATP [cytosol] + Vitamin B12 [extracellular space] -> ADP [cytosol] + Phosphate [cytosol] + H+ [cytosol] + Vitamin B12 [cytosol]
   Genes: XM38_RS02250 and XM38_RS02240

36. Dipeptide transport via ABC system (gly-glu)
   H2O [cytosol] + ATP [cytosol] + gly-glu-L [extracellular space] -> ADP [cytosol] + Phosphate [cytosol] + H+ [cytosol] + gly-glu-L [cytosol]
   Genes: XM38_RS18465 or XM38_RS17360 or (XM38_RS01220 and XM38_RS01225) or (XM38_RS10720 and XM38_RS04010)

37. oligopeptide-transporting ATPase, EC 3.6.3.23, 3.A.1.5.-
   H2O [cytosol] + ATP [cytosol] + Ala-Gln [extracellular space] -> ADP [cytosol] + Phosphate [cytosol] + H+ [cytosol] + Ala-Gln [cytosol]
   Genes: XM38_RS18465 or XM38_RS17360 or (XM38_RS01220 and XM38_RS01225) or (XM38_RS10720 and XM38_RS04010)

38. Dipeptide transport via ABC system (met-ala), EC 3.A.1.5.-
   H2O [cytosol] + ATP [cytosol] + met-L-ala-L [extracellular space] -> ADP [cytosol] + Phosphate [cytosol] + H+ [cytosol] + met-L-ala-L [cytosol]
   Genes: XM38_RS18465 or XM38_RS17360 or (XM38_RS01220 and XM38_RS01225) or (XM38_RS10720 and XM38_RS04010)

39. Dipeptide transport via ABC system (gly-asn), EC 3.A.1.5.-
   H2O [cytosol] + ATP [cytosol] + gly-asn-L [extracellular space] -> ADP [cytosol] + Phosphate [cytosol] + H+ [cytosol] + gly-asn-L [cytosol]
   Genes: XM38_RS18465 or XM38_RS17360 or (XM38_RS01220 and XM38_RS01225) or (XM38_RS10720 and XM38_RS04010)

40. oligopeptide-transporting ATPase, EC 3.6.3.23, 3.A.1.5.-
   H2O [cytosol] + ATP [cytosol] + Ala-His [extracellular space] -> ADP [cytosol] + Phosphate [cytosol] + H+ [cytosol] + Ala-His [cytosol]
   Genes: XM38_RS18465 or XM38_RS17360 or (XM38_RS01220 and XM38_RS01225) or (XM38_RS10720 and XM38_RS04010)

41. CO2 transporter via diffusion
   CO2 [extracellular space] <-> CO2 [cytosol]

42. chlorideion transport out via diffusion
   Cl- [extracellular space] -> Cl- [cytosol]

43. Copper transport via ABC system
   H2O [cytosol] + ATP [cytosol] + Cu2+ [extracellular space] -> ADP [cytosol] + Phosphate [cytosol] + Cu2+ [cytosol] + H+ [cytosol]
   Genes: XM38_RS12570 and XM38_RS08600

44. Copper-transporting ATPase, EC 3.6.3.-, 3.6.3.4, 3.A.3.-.-
   H2O [cytosol] + ATP [cytosol] + Cu2+ [cytosol] -> ADP [cytosol] + Phosphate [cytosol] + Cu2+ [extracellular space] + H+ [cytosol]
   Genes: XM38_RS12570 and XM38_RS08600

45. Mg2+-importing ATPase, EC 3.6.3.2, 7.2.2.m
   H2O [cytosol] + ATP [cytosol] + Mg [extracellular space] -> ADP [cytosol] + Phosphate [cytosol] + H+ [cytosol] + Mg [cytosol]

46. magnesium transport in/out via permease (no H+), EC 1.A.35.-.-
   Mg [cytosol] <-> Mg [extracellular space]
   Genes: XM38_RS14220

Genes: XM38_RS12570, XM38_RS08600, XM38_RS18465, XM38_RS17360, XM38_RS01220, XM38_RS01225, XM38_RS10720, XM38_RS04010, XM38_RS00495, XM38_RS14650, XM38_RS03480, XM38_RS24835, XM38_RS24840, XM38_RS04470, XM38_RS15800, XM38_RS12910, XM38_RS17170, XM38_RS12860, XM38_RS12840, XM38_RS02250, XM38_RS02240, XM38_RS03060, XM38_RS16245, XM38_RS22190, XM38_RS20055, XM38_RS22970, XM38_RS09860, XM38_RS23315, XM38_RS12645, XM38_RS03950, XM38_RS12375, XM38_RS18370, XM38_RS21005, XM38_RS15155, XM38_RS14220, XM38_RS14835, XM38_RS09140, XM38_RS15165, XM38_RS15175, XM38_RS03960, XM38_RS23185, XM38_RS23195, XM38_RS23190, XM38_RS03185, XM38_RS02215, XM38_RS02210